Amino Acid Metabolism in an organism or community that the file does not name
Subsystem of 709_or_mb1_mdr_rdr_dp_mb2_lib_bz_fix (JorgeAEP/JorgeEspejel_MasterThesis), a genome-scale metabolic model of an organism or community that the file does not name. It holds 37 reactions and 14 genes.
The model file names no subsystems; reactions are grouped by the subsystem or pathway that their identifiers have in BiGG, VMH, KEGG or MetaCyc, so a group may be only a fragment of its pathway.

- (S)-2-Acetolactate -> 2-Oxo-3-hydroxyisovalerate in the cytosol. 2-Acetolactate methylmutase, encoded by BFONLB_04466.
- (R)-2,3-Dihydroxy-3-methylbutanoate + NADP+ <-> 2-Oxo-3-hydroxyisovalerate + H+ + NADPH in the cytosol. (R)-2,3-Dihydroxy-3-methylbutanoate:NADP+ oxidoreductase, encoded by BFONLB_04466.
- O-Acetyl-L-serine + Reduced thioredoxin + Thiosulfate -> Acetate + L-Cysteine + Sulfite + Oxidized thioredoxin + H+ in the cytosol. O3-Acetyl-L-serine acetate-lyase (adding hydrogen sulfide), encoded by BFONLB_04091 or BFONLB_05841.
- 2-Oxoglutarate + L-Cysteine -> L-Glutamate + Mercaptopyruvate in the cytosol. Aspartate transaminase, no gene assigned.
- Ala L glu L + H2O <-> L-Alanine + L-Glutamate in the cytosol. Aminopeptidase, encoded by BFONLB_01509.
- L-Alanine + H2O + NAD+ -> H+ + NADH + Ammonium + Pyruvate in the cytosol. L-alanine dehydrogenase (EC 1.4.1.1), encoded by BFONLB_01161 or BFONLB_05280. Rhea 18405, 18406; KEGG R00396; MetaNetX MNXR95687.
- Ala-Gln + H2O <-> L-Alanine + L-Glutamine in the cytosol. Aminopeptidase, encoded by BFONLB_01509.
- Ala L asp L + H2O <-> L-Alanine + L-Aspartate in the cytosol. Aminopeptidase, encoded by BFONLB_01509.
- H+ + H2O + Met L ala L C8H16N2O3S <-> L-Alanine + L-Methionine in the cytosol. Aminopeptidase, encoded by BFONLB_01509.
- Ala-L-Thr-L + H2O <-> L-Alanine + L-Threonine in the cytosol. Aminopeptidase, encoded by BFONLB_01509.
- L-alanylglycine + H2O <-> L-Alanine + Glycine in the cytosol. Aminopeptidase, encoded by BFONLB_01509.
- Ala-Leu + H2O <-> L-Alanine + L-Leucine in the cytosol. Aminopeptidase, encoded by BFONLB_01509.
- Ala-His + H2O <-> L-Alanine + L-Histidine in the cytosol. Aminopeptidase, encoded by BFONLB_01509.
- H2O + Gly-Leu <-> Glycine + L-Leucine in the cytosol. Gly-Leu aminopeptidase, encoded by BFONLB_01509.
- Gly asn L + H2O <-> L-Asparagine + Glycine in the cytosol. Aminopeptidase, encoded by BFONLB_01509.
- Gly asp L + H2O <-> L-Aspartate + Glycine in the cytosol. Aminopeptidase, encoded by BFONLB_01509.
- L-Arogenate + Oxaloacetate <-> L-Aspartate + Prephenate + H+ in the cytosol. L-Aspartate 2-oxoglutarate aminotransferase, encoded by BFONLB_02956.
- Gly-Gln + H2O <-> L-Glutamine + Glycine in the cytosol. Aminopeptidase, encoded by BFONLB_01509.
- Glyceraldehyde 3-phosphate + L-Glutamine + Alpha-D-Ribose 5-phosphate -> L-Glutamate + 3 H2O + H+ + Pyridoxal 5'-phosphate + Phosphate in the cytosol. Pyridoxal-5-phosphate synthase, encoded by BFONLB_05905.
- Gly glu L + H2O <-> L-Glutamate + Glycine in the cytosol. Aminopeptidase, encoded by BFONLB_01509.
- N2-Acetyl-L-ornithine + L-Glutamate <-> N-Acetyl-L-glutamate + Ornithine in the cytosol. Ornithine transacetylase (EC 2.3.1.35), encoded by BFONLB_01594. Rhea 15349, 15350; KEGG R02282; MetaNetX MNXR102221.
- Carbamoyl phosphate + Ornithine <-> L-Citrulline + H+ + Phosphate in the cytosol. Ornithine carbamoyltransferase, encoded by BFONLB_05471.
- Gly-Met + H2O <-> Glycine + L-Methionine in the cytosol. Aminopeptidase, encoded by BFONLB_01509.
- H2O + Gly-Cys <-> L-Cysteine + Glycine in the cytosol. Gly-Cys aminopeptidase, encoded by BFONLB_01509.
- H2O + Gly-Phe <-> Glycine + L-Phenylalanine in the cytosol. Gly-Phe aminopeptidase, encoded by BFONLB_01509.
- H2O + Gly-Tyr <-> Glycine + L-Tyrosine in the cytosol. Gly-Try aminopeptidase, encoded by BFONLB_01509.
- H2O + L-Threonine O-3-phosphate <-> Phosphate + L-Threonine in the cytosol. Phospho-threonine phosphatase, encoded by BFONLB_01871.
- H2O + Gly pro L C7H12N2O3 -> Glycine + H+ + L-Proline in the cytosol. Aminopeptidase, encoded by BFONLB_01509.
- H2O + Proline-histidine-glutamine tripeptide -> L-Glutamate + L-Histidine + L-Proline in the cytosol. Aminopeptidase, encoded by BFONLB_01509.
- H2O + Lysine-glutamine-glycine tripeptide -> L-Glutamate + Glycine + L-Lysine in the cytosol. Aminopeptidase, encoded by BFONLB_01509.
- Glycine-glycine-glutamine tripeptide + H2O -> L-Glutamine + 2 Glycine in the cytosol. Aminopeptidase, encoded by BFONLB_01509.
- H2O + Serine-glutamine-glycine tripeptide -> L-Glutamate + Glycine + L-Serine in the cytosol. Aminopeptidase, encoded by BFONLB_01509.
- H2O + Adenosine 3',5'-bisphosphate -> AMP + Phosphate in the cytosol. 3',5'-bisphosphate nucleotidase, no gene assigned.
- 3-Carboxy-2-hydroxy-4-methylpentanoate + NAD+ -> (2S)-2-isopropyl-3-oxosuccinate + H+ + NADH in the cytosol. 3-isopropylmalate dehydrogenase, encoded by BFONLB_04464.
- (2S)-2-isopropyl-3-oxosuccinate + H+ -> 4-Methyl-2-oxopentanoate + CO2 in the cytosol. (2S)-2-isopropyl-3-oxosuccinate decarboxylation (spontaneous), no gene assigned.
- H2O + 1-(5-Phosphoribosyl)-ATP -> Diphosphate + 1-(5-Phosphoribosyl)-AMP + H+ in the cytosol. Phosphoribosyl-ATP pyrophosphatase, encoded by BFONLB_04454.
- H2O + O-Phospho-L-homoserine -> Phosphate + L-Threonine in the cytosol. Threonine synthase, encoded by BFONLB_03956.

Genes: BFONLB_04466, BFONLB_04091, BFONLB_05841, BFONLB_01161, BFONLB_05280, BFONLB_01509, BFONLB_04464, BFONLB_02956, BFONLB_05471, BFONLB_01594, BFONLB_05905, BFONLB_04454, BFONLB_01871, BFONLB_03956